iCN718 strain model 470.1575: Arginine and proline metabolism
Organism: Acinetobacter baumannii strain 470.1575
18 reactions and 13 genes.

reaction | equation | compartment | EC | gene rule | PMID
AST: Arginine succinyltransferase | L-Arginine + Succinyl-CoA → CoA + H+ + N2-Succinyl-L-arginine | cytosol | 2.3.1.109 | ABAYE0353 | -
SADH: Succinylarginine dihydrolase | 2 H2O + 2 H+ + N2-Succinyl-L-arginine → CO2 + 2 Ammonium + N2-Succinyl-L-ornithine | cytosol | 3.5.3.23 | ABAYE0355 | -
SOTA: Succinylornithine transaminase | 2-Oxoglutarate + N2-Succinyl-L-ornithine → L-Glutamate + N2-Succinyl-L-glutamate 5-semialdehyde | cytosol | 2.6.1.81 | ABAYE0352 | -
P5CCD | L-Glutamate + H+ + NADH → L-Glutamate 5-semialdehyde + NAD+ + Phosphate | cytosol | - | putA [ABAYE2108] | -
SGSAD: Succinylglutamic semialdehyde dehydrogenase | H2O + NAD+ + N2-Succinyl-L-glutamate 5-semialdehyde → 2 H+ + NADH + N2-Succinyl-L-glutamate | cytosol | 1.2.1.71 | ABAYE0354 | -
SGDS: Succinylglutamate desuccinylase | H2O + N2-Succinyl-L-glutamate → L-Glutamate + Succinate | cytosol | 3.5.1.96 | ABAYE0356 | -
ARGTRS: Arginyl-tRNA synthetase | L-Arginine + ATP C10H12N5O13P3 + TRNA(Arg) ⇌ AMP C10H12N5O7P + L-Arginyl-tRNA(Arg) + Diphosphate | cytosol | 6.1.1.19 | ABAYE3732 | -
PROD2: Proline dehydrogenase | FAD + L-Proline → 1-Pyrroline-5-carboxylate + FADH2 + H+ | cytosol | 1.5.-.-, 1.5.99.8 | putA [ABAYE2108] | -
P5CD: 1-pyrroline-5-carboxylate dehydrogenase | 1-Pyrroline-5-carboxylate + 2 H2O + NAD+ → L-Glutamate + H+ + NADH | cytosol | 1.2.1.88, 1.5.1.12 | putA [ABAYE2108] | -
PROTRS: Prolyl-tRNA synthetase | ATP C10H12N5O13P3 + L-Proline + TRNA(Pro) → AMP C10H12N5O7P + Diphosphate + L-Prolyl-tRNA(Pro) | cytosol | 6.1.1.15 | ABAYE0663 | -
PHCD: L-1-pyrroline-3-hydroxy-5-carboxylate dehydrogenase | L 1 Pyrroline 3 hydroxy 5 carboxylate C5H6NO3 + 2 H2O + NAD+ → L erythro 4 Hydroxyglutamate C5H8NO5 + H+ + NADH | cytosol | 1.2.1.88, 1.5.1, 1.5.1.12 | putA [ABAYE2108] | -
EHGLAT: L erythro 4 Hydroxyglutamate2 oxoglutarate aminotransferase | 2-Oxoglutarate + L erythro 4 Hydroxyglutamate C5H8NO5 → 4 Hydroxy 2 oxoglutarate C5H4O6 + L-Glutamate | cytosol | 2.6.1.23 | ABAYE0951 | -
P5CDEG | L erythro 4 Hydroxyglutamate C5H8NO5 + NAD+ ⇌ L 4 Hydroxyglutamate semialdehyde + NADH | cytosol | - | putA [ABAYE2108] | -
PY5CCR | L 1 Pyrroline 3 hydroxy 5 carboxylate C5H6NO3 + NADH → Trans 4 Hydroxy L proline + NAD+ | cytosol | - | ABAYE2533 or ABAYE3151 | -
PY5CCR2 | L 1 Pyrroline 3 hydroxy 5 carboxylate C5H6NO3 + NADPH → Trans 4 Hydroxy L proline + NADP+ | cytosol | - | ABAYE2533 or ABAYE3151 | -
PY5CDHE | L 1 Pyrroline 3 hydroxy 5 carboxylate C5H6NO3 + 2 H2O + NADP+ → L erythro 4 Hydroxyglutamate C5H8NO5 + H+ + NADPH | cytosol | - | putA [ABAYE2108] | -
CADH | Creatinine + H2O ⇌ Sarcosine + Urea CH4N2O | cytosol | - | p3ABAYE0029 | -
PROR | L-Proline ⇌ D-Proline | cytosol | - | ABAYE2385 | -